One subsystem of 1977873.0 (lanl/friendlyNets), a genome-scale metabolic model of Acinetobacter sp. ANC 3813: 16 reactions and 16 genes.
The model file names no subsystems; reactions are grouped by the subsystem or pathway that their identifiers have in BiGG, VMH, KEGG or MetaCyc, so a group may be only a fragment of its pathway.

reaction | equation | compartment | EC | gene rule | PMID
acetyl-CoA:L-serine O-acetyltransferase | Acetyl-CoA + L-Serine -> CoA + O-Acetyl-L-serine | cytosol | 2.3.1.30 | WP_086211965.1 or WP_086213939.1 | -
O3-acetyl-L-serine:hydrogen-sulfide 2-amino-2-carboxyethyltransferase | H2S + O-Acetyl-L-serine -> Acetate + L-Cysteine | cytosol | 2.5.1.47, 2.5.1.65 | WP_086213673.1 or WP_086213315.1 | -
O3-Acetyl-L-serine acetate-lyase (adding hydrogen sulfide) | H2S2O3 + O-Acetyl-L-serine <-> S-sulfocysteine + Acetate + H+ | cytosol | 2.5.1.47, 2.5.1.48 | WP_086213315.1 | -
L-Cysteine:2-oxoglutarate aminotransferase | 2-Oxoglutarate + L-Cysteine <-> Mercaptopyruvate + L-Glutamate | cytosol | 2.6.1.1, 2.6.1.3 | WP_086211296.1 or WP_086213882.1 | -
O-Succinyl-L-homoserine succinate-lyase (adding cysteine) | L-Cysteine + O-Succinyl-L-homoserine <-> (2R)-2-azaniumyl-4-{[(2R)-2-azaniumyl-2-carboxylatoethyl]sulfanyl}butanoate + Succinate + H+ | cytosol | 2.5.1.48, 4.2.99.9 | WP_086213174.1 or WP_086213366.1 | -
Methylthioadenosine methylthioribohydrolase | 5-Methylthioadenosine + H2O <-> Adenine + 5-Methylthio-D-ribose | cytosol | 3.2.2.16, 3.2.2.9 | (WP_086214603.1 or WP_086212496.1) and (WP_086214603.1 or WP_086212496.1) | -
S-Adenosyl-L-homocysteine homocysteinylribohydrolase | H2O + S-Adenosyl-homocysteine <-> S-Ribosylhomocysteine + Adenine | cytosol | 3.2.2.9 | WP_086214603.1 or WP_086212496.1 | -
O4-succinyl-L-homoserine:hydrogen sulfide S-(3-amino-3-carboxypropyl)transferase | O-Succinyl-L-homoserine + H2S -> Homocysteine + Succinate | cytosol | 2.5.1.-, 2.5.1.48 | WP_086213174.1 or WP_086213366.1 | -
5-Methyltetrahydropteroyltri-L-glutamate:L-homocysteine S-methyltransferase | Homocysteine + 5-Methyltetrahydropteroyltri-L-glutamate <-> L-Methionine + Tetrahydropteroyltri-L-glutamate | cytosol | 2.1.1.14 | WP_086211537.1 | -
ATP:L-methionine S-adenosyltransferase | H2O + ATP + L-Methionine -> Phosphate + PPi + S-Adenosyl-L-methionine + H+ | cytosol | 2.5.1.6 | WP_086211993.1 | -
L-methionine:oxidized-thioredoxin S-oxidoreductase | H2O + L-Methionine + trdox <-> L-Methionine S-oxide + trdrd | cytosol | 1.8.4.13, 1.8.4.14 | WP_086212902.1 | -
O-acetyl-L-homoserine acetate-lyase (L-homocysteine forming) | O-Acetyl-L-homoserine + H2S2O3 + trdrd -> Acetate + H+ + Sulfite + Homocysteine + trdox | cytosol | - | WP_086213174.1 or WP_086213366.1 | -
5-Methyltetrahydrofolate:L-homocysteine S-methyltransferase | Homocysteine + 5-Methyltetrahydrofolate <-> L-Methionine + Tetrahydrofolate | cytosol | 2.1.1.13 | WP_086212558.1 | -
S-Adenosyl-L-homocysteine hydrolase | H2O + S-Adenosyl-homocysteine <-> Homocysteine + Adenosine | cytosol | 3.3.1.1 | WP_086214250.1 | -
Acetyl-CoA:L-homoserine O-acetyltransferase | Acetyl-CoA + L-Homoserine -> CoA + O-Acetyl-L-homoserine | cytosol | 2.3.1.31 | WP_086212885.1 | -
O-acetyl-L-homoserine:hydrogen sulfide S-(3-amino-3-carboxypropyl)transferase | H2S + O-Acetyl-L-homoserine -> Acetate + Homocysteine | cytosol | 2.5.1.49, 4.2.99.10 | WP_086213174.1 or WP_086213366.1 | -

Subsystem: Cysteine and methionine metabolism